One subsystem of KBase model GCF_000008745.1, a genome-scale metabolic model of Chlamydia pneumoniae CWL029: 30 reactions and 16 genes.
The model file names no subsystems; reactions are grouped by the subsystem or pathway that their identifiers have in BiGG, VMH, KEGG or MetaCyc, so a group may be only a fragment of its pathway.

1. ATP:CMP phosphotransferase, EC 2.7.4.14, 2.7.4.25
   ATP + CMP + H+ <=> ADP + CDP  (cytosol)
   Genes: CPn0568

2. 2'-Deoxycytidine diphosphate:oxidized-thioredoxin 2'-oxidoreductase, EC 1.17.4.1
   CDP + trdrd => H2O + dCDP + trdox  (cytosol)
   Genes: CPn0985 or CPn0984

3. ATP:dCDP phosphotransferase, EC 2.7.4.6
   ATP + dCDP <=> ADP + dCTP  (cytosol)
   Genes: CPn0619

4. dCTP aminohydrolase, EC 3.5.4.13
   H2O + H+ + dCTP => NH3 + dUTP  (cytosol)
   Genes: CPn0392

5. ATP:dUDP phosphotransferase, EC 2.7.4.6
   ATP + dUDP <=> ADP + dUTP  (cytosol)
   Genes: CPn0619

6. dUTP nucleotidohydrolase, EC 3.6.1.19, 3.6.1.23
   H2O + dUTP => PPi + 2 H+ + dUMP  (cytosol)
   Genes: CPn0059

7. 2'-Deoxyuridine 5'-monophosphate phosphohydrolase, EC 3.1.3.5
   H2O + dUMP => Phosphate + Deoxyuridine  (cytosol)
   Genes: CPn0262

8. 5,10-Methylenetetrahydrofolate:dUMP C-methyltransferase, EC 2.1.1.45
   5-10-Methylenetetrahydrofolate + dUMP => dTMP + Dihydrofolate  (cytosol)

9. ATP:dTMP phosphotransferase, EC 2.7.4.12, 2.7.4.13, 2.7.4.9
   ATP + H+ + dTMP <=> ADP + dTDP  (cytosol)
   Genes: CPn0273

10. ATP:dTDP phosphotransferase, EC 2.7.4.6
   ATP + dTDP <=> ADP + TTP  (cytosol)
   Genes: CPn0619

11. ATP:dCMP phosphotransferase, EC 2.7.4.14, 2.7.4.25
   ATP + H+ + dCMP <=> ADP + dCDP  (cytosol)
   Genes: CPn0568

12. NADPH:oxidized-thioredoxin oxidoreductase, EC 1.6.4.5, 1.8.1.9
   NADPH + H+ + trdox <=> NADP + trdrd  (cytosol)
   Genes: CPn0314

13. 2'-Deoxyuridine 5'-diphosphate:oxidized-thioredoxin 2'-oxidoreductase, EC 1.17.4.1
   UDP + trdrd => H2O + dUDP + trdox  (cytosol)
   Genes: CPn0985 or CPn0984

14. ATP:CDP phosphotransferase, EC 2.7.4.6
   ATP + CDP <=> ADP + CTP  (cytosol)
   Genes: CPn0619

15. UTP:L-glutamine amido-ligase (ADP-forming), EC 6.3.4.2
   H2O + ATP + L-Glutamine + UTP <=> ADP + Phosphate + L-Glutamate + CTP + 2 H+  (cytosol)
   Genes: CPn0236

16. UTP:ammonia ligase(ADP-forming), EC 6.3.4.2
   ATP + NH3 + UTP <=> ADP + Phosphate + CTP + 2 H+  (cytosol)
   Genes: CPn0236

17. CTP aminohydrolase, EC 3.5.4.13
   H2O + CTP + H+ => NH3 + UTP  (cytosol)
   Genes: CPn0392

18. UTP:cytidine 5'-phosphotransferase, EC 2.7.1.48
   UTP + Cytidine <=> UDP + CMP + H+  (cytosol)
   Genes: CPn0735

19. ATP:UDP phosphotransferase, EC 2.7.4.6
   ATP + UDP <=> ADP + UTP  (cytosol)
   Genes: CPn0619

20. ITP:cytidine 5'-phosphotransferase, EC 2.7.1.48
   ITP + Cytidine <=> CMP + H+ + IDP  (cytosol)
   Genes: CPn0568

21. ITP:uridine 5'-phosphotransferase, EC 2.7.1.48
   ITP + Uridine <=> H+ + IDP + UMP  (cytosol)
   Genes: CPn0735

22. GTP:uridine 5'-phosphotransferase, EC 2.7.1.48
   GTP + Uridine <=> GDP + H+ + UMP  (cytosol)
   Genes: CPn0735

23. ATP:uridine 5'-phosphotransferase, EC 2.7.1.48
   ATP + Uridine <=> ADP + H+ + UMP  (cytosol)
   Genes: CPn0735

24. GTP:cytidine 5'-phosphotransferase, EC 2.7.1.-, 2.7.1.48
   GTP + Cytidine <=> GDP + CMP + H+  (cytosol)
   Genes: CPn0735

25. uracil hydro-lyase (adding D-ribose 5-phosphate;pseudouridine-5'-phosphate-forming), EC 3.2.-.-, 4.2.1.70
   Uracil + ribose-5-phosphate => H2O + Pseudouridine 5'-phosphate  (cytosol)
   Genes: (CPn0319 and CPn0580) or (CPn0719 and CPn0403)

26. ATP:cytidine 5'-phosphotransferase, EC 2.7.1.-, 2.7.1.213, 2.7.1.48
   ATP + Cytidine <=> ADP + CMP + H+  (cytosol)
   Genes: CPn0735

27. (S)-Dihydroorotate amidohydrolase, EC 3.5.2.3
   H+ + N-Carbamoyl-L-aspartate => H2O + S-Dihydroorotate  (cytosol)

28. (S)-dihydroorotate:fumarate oxidoreductase, EC 1.3.3.1, 1.3.98.1
   O2 + S-Dihydroorotate => H2O2 + Orotate  (cytosol)

29. Orotidine-5'-phosphate:diphosphate phospho-alpha-D-ribosyl-transferase, EC 2.4.2.10
   PRPP + Orotate => PPi + H+ + Orotidylic acid  (cytosol)
   Genes: CPn0608

30. orotidine-5'-phosphate carboxy-lyase (UMP-forming), EC 4.1.1.23
   H+ + Orotidylic acid => CO2 + UMP  (cytosol)

Genes: CPn0568, CPn0619, CPn0608, CPn0735, CPn0319, CPn0580, CPn0719, CPn0403, CPn0236, CPn0392, CPn0985, CPn0984, CPn0262, CPn0059, CPn0273, CPn0314

Subsystem: Pyrimidine metabolism